One subsystem of Results_151012_ethanol_0.25_iMM904_NADcorrected_1127_FTHFLm_YPEtoh_g_m_n_c (tlawrence3/Tasmanian-Devil), a genome-scale metabolic model of Saccharomyces cerevisiae S288C: 4 reactions and 5 genes.
The model file names no subsystems; reactions are grouped by the subsystem or pathway that their identifiers have in BiGG, VMH, KEGG or MetaCyc, so a group may be only a fragment of its pathway.

1. Glycine hydroxymethyltransferase  reversible  mitochondrial, EC 2.1.2.1
   L_Serine + 5 6 7 8 Tetrahydrofolate ⇌ Glycine + 5 10 Methylenetetrahydrofolate  (mitochondrion)
   Genes: SHM1

2. Glycine cleavage complex  lipoylprotein   mitochondrial, EC 1.4.4.2
   Glycine + Lipoylprotein ⇌ S_Aminomethyldihydrolipoylprotein + CO2  (mitochondrion)
   Genes: GCV1 and GCV2 and GCV3 and LPD1

3. Glycine cleavage complex  lipoylprotein  irreversible  mitochondrial, EC 2.1.2.10
   S_Aminomethyldihydrolipoylprotein + 5 6 7 8 Tetrahydrofolate → Dihydrolipolprotein + 5 10 Methylenetetrahydrofolate  (mitochondrion)
   Genes: GCV1 and GCV2 and GCV3 and LPD1

4. Glycine cleavage complex  lipoylprotein   mitochondrial, EC 1.8.1.4
   Dihydrolipolprotein ⇌ Lipoylprotein  (mitochondrion)
   Genes: GCV1 and GCV2 and GCV3 and LPD1

Genes: GCV1, GCV2, GCV3, LPD1, SHM1

Subsystem: Glycine, serine and threonine metabolism